L-phenylalanine biosynthesis II in an organism or community that the file does not name
Subsystem of GCF_000203855.3_ASM20385v3_genomic (zimmmermann-kogadeeva-group/GEMsembler), a genome-scale metabolic model of an organism or community that the file does not name. It holds 3 reactions and 5 genes.

1. Chorismate pyruvatemutase (rxn01256_c0), EC 5.4.99.5
   Chorismate -> Prephenate  (cytosol)

2. L-arogenate:2-oxoglutarate aminotransferase (rxn01270_c0), EC 2.6.1.57
   Oxaloacetate + Pretyrosine <-> L-Aspartate + Prephenate  (cytosol)
   Genes: NC_004567.2_310326_311492 or NC_004567.2_1578273_1579436 or NC_004567.2_2383578_2384723 or NC_004567.2_1165573_1164518

3. L-arogenate:2-oxoglutarate aminotransferase (rxn05036_c0), EC 2.6.1.79
   2-Oxoglutarate + Pretyrosine <-> L-Glutamate + Prephenate  (cytosol)
   Genes: NC_004567.2_1578267_1579439

Genes: NC_004567.2_310326_311492, NC_004567.2_1578273_1579436, NC_004567.2_2383578_2384723, NC_004567.2_1165573_1164518, NC_004567.2_1578267_1579439